Microcystis_aeruginosa_PCC_9701_net_KBase_model (jackmeersman/ComputationalBiologyResearch): Glycine, serine and threonine metabolism
Organism: Microcystis aeruginosa PCC 9701
19 reactions and 27 genes.
The model file names no subsystems; reactions are grouped by the subsystem or pathway that their identifiers have in BiGG, VMH, KEGG or MetaCyc, so a group may be only a fragment of its pathway.

reaction | equation | compartment | EC | gene rule | PMID
ATP:L-aspartate 4-phosphotransferase | ATP + L-Aspartate <=> ADP + 4-Phospho-L-aspartate | cytosol_0 | 2.7.2.4 | ((kb|g.27461.CDS.292)) or ((kb|g.27461.CDS.2629)) | -
L-Aspartate-4-semialdehyde:NADP+ oxidoreductase (phosphorylating) | NADPH + H+ + 4-Phospho-L-aspartate => NADP + Phosphate + L-Aspartate4-semialdehyde | cytosol_0 | 1.2.1.11 | ((kb|g.27461.CDS.3571)) or ((kb|g.27461.CDS.3571)) | -
L-Homoserine:NAD+ oxidoreductase | NAD + L-Homoserine <=> NADH + H+ + L-Aspartate4-semialdehyde | cytosol_0 | 1.1.1.3 | ((kb|g.27461.CDS.394 or kb|g.27461.CDS.509 or kb|g.27461.CDS.1586)) or ((kb|g.27461.CDS.1586 or kb|g.27461.CDS.394 or kb|g.27461.CDS.509)) | -
L-Homoserine:NADP+ oxidoreductase | NADP + L-Homoserine <=> NADPH + H+ + L-Aspartate4-semialdehyde | cytosol_0 | 1.1.1.3 | ((kb|g.27461.CDS.1586 or kb|g.27461.CDS.394 or kb|g.27461.CDS.509)) or ((kb|g.27461.CDS.509 or kb|g.27461.CDS.394 or kb|g.27461.CDS.1586)) | -
glycine oxygen oxidoreductase deaminating | H2O + O2 + Glycine => NH3 + H2O2 + Glyoxalate | cytosol_0 | 1.4.3.19, 1.4.3.2, 1.4.3.3 | kb|g.27461.CDS.105 | -
Aminoacetone:oxygen oxidoreductase(deaminating)(flavin-containing) | H2O + O2 + Aminoacetone => NH3 + H2O2 + 2-Oxopropanal | cytosol_0 | 1.4.3.21, 1.4.3.4 | kb|g.27461.CDS.2277 | -
ATP:L-homoserine O-phosphotransferase | ATP + L-Homoserine <=> ADP + H+ + O-Phospho-L-homoserine | cytosol_0 | 2.7.1.39 | kb|g.27461.CDS.2424 or kb|g.27461.CDS.2351 | -
O phospho L homoserine phosphate lyase adding waterL threonine forming | H2O + O-Phospho-L-homoserine => Phosphate + L-Threonine | cytosol_0 | 4.2.3.1, 4.2.99.2 | kb|g.27461.CDS.773 or kb|g.27461.CDS.40 | -
L threonine ammonia lyase 2 oxobutanoate forming | L-Threonine => NH3 + 2-Oxobutyrate | cytosol_0 | 4.3.1.19 | kb|g.27461.CDS.1693 | -
L-Arginine:glycine amidinotransferase | Glycine + L-Arginine <=> Ornithine + Glycocyamine | cytosol_0 | 2.1.4.1 | kb|g.27461.CDS.1821 | -
rxn12191 | NADP + Choline <=> NADPH + H+ + Betaine aldehyde | cytosol_0 | 1.1.1.-, 1.1.1.1 | kb|g.27461.CDS.1802 or kb|g.27461.CDS.253 | -
choline dehydrogenase | NAD + Choline <=> NADH + H+ + Betaine aldehyde | cytosol_0 | 1.1.1.1 | kb|g.27461.CDS.253 or kb|g.27461.CDS.1802 | -
ATP:(R)-glycerate 3-phosphotransferase | ATP + Glycerate => H+ + ADP + 3-Phosphoglycerate | cytosol_0 | 2.7.1.31 | unknown gene | -
3-Phospho-D-glycerate:NAD+ 2-oxidoreductase | NAD + 3-Phosphoglycerate <=> NADH + H+ + 3-Phosphonooxypyruvate | cytosol_0 | 1.1.1.95 | kb|g.27461.CDS.3546 | -
dihydrolipoylprotein:NAD+ oxidoreductase | NAD + Dihydrolipolprotein <=> NADH + H+ + Lipoylprotein | cytosol_0 | 1.8.1.4 | ((kb|g.27461.CDS.3322)) or ((kb|g.27461.CDS.3858) and (kb|g.27461.CDS.1543)) or ((kb|g.27461.CDS.3858)) | -
glycine lipoylprotein oxidoreductase decarboxylating and acceptor aminomethylating | Glycine + H+ + Lipoylprotein => CO2 + S-Aminomethyldihydrolipoylprotein | cytosol_0 | 1.4.4.2 | kb|g.27461.CDS.1543 | -
S aminomethyldihydrolipoylprotein 6S tetrahydrofolate aminomethyltransferase ammonia forming | Tetrahydrofolate + S-Aminomethyldihydrolipoylprotein => NH3 + 5-10-Methylenetetrahydrofolate + Dihydrolipolprotein | cytosol_0 | 2.1.2.10 | ((kb|g.27461.CDS.1737) and (kb|g.27461.CDS.3858)) or ((kb|g.27461.CDS.3289)) | -
5,10-Methylenetetrahydrofolate:glycine hydroxymethyltransferase | H2O + Glycine + 5-10-Methylenetetrahydrofolate <=> L-Serine + Tetrahydrofolate | cytosol_0 | 2.1.2.1 | kb|g.27461.CDS.2224 | -
L serine hydro lyase adding 1 C indol 3 ylglycerol 3 phosphate L tryptophan and glyceraldehyde 3 phosphate forming | L-Serine + Indoleglycerol phosphate => H2O + L-Tryptophan + Glyceraldehyde3-phosphate | cytosol_0 | 4.2.1.20 | ((kb|g.27461.CDS.4620) and (kb|g.27461.CDS.3040)) or ((kb|g.27461.CDS.954 or kb|g.27461.CDS.1924)) | -